Terpenoid backbone biosynthesis in Clostridium clostridioforme 90A4
Subsystem of AGORA2 Clostridium clostridioforme 90A4, a genome-scale metabolic model of Clostridium clostridioforme 90A4, version 2.01. It holds 15 reactions and 17 genes.

- Glyceraldehyde 3-phosphate + H+ + Pyruvate → CO2 + 1-deoxy-D-xylulose 5-phosphate in the cytosol. 1-deoxy-D-xylulose 5-phosphate synthase (EC 4.1.3.37), encoded by 999405.4.2545.peg.
- 1-deoxy-D-xylulose 5-phosphate + H+ + NADPH ⇌ 2-C-methyl-D-erythritol 4-phosphate + NADP+ in the cytosol. 1-deoxy-D-xylulose reductoisomerase, reversible (EC 1.1.1.267), encoded by HMPREF1081_RS04410 or WP_038259813.1.
- 2-C-methyl-D-erythritol 4-phosphate + CTP + H+ → 4-(cytidine 5-diphospho)-2-C-methyl-D-erythritol + Diphosphate in the cytosol. 2-C-methyl-D-erythritol 4-phosphate cytidylyltransferase (EC 2.7.7.60), encoded by WP_002587480.1 or WP_002584058.1 or HMPREF1081_RS09635 or HMPREF1081_RS02925 or WP_002588355.1 or HMPREF1081_RS14035.
- 4-(cytidine 5-diphospho)-2-C-methyl-D-erythritol + ATP → 2-phospho-4-(cytidine 5-diphospho)-2-C-methyl-D-erythritol + ADP + H+ in the cytosol. 4-(cytidine 5-diphospho)-2-C-methyl-D-erythritol kinase (EC 2.7.1.148), encoded by HMPREF1081_RS17115.
- 2-phospho-4-(cytidine 5-diphospho)-2-C-methyl-D-erythritol → 2-C-methyl-D-erythritol 2,4-cyclodiphosphate + CMP in the cytosol. 2-C-methyl-D-erythritol 2,4-cyclodiphosphate synthase (EC 4.6.1.12), encoded by WP_002586320.1 or HMPREF1081_RS20675.
- 2-C-methyl-D-erythritol 2,4-cyclodiphosphate + NADH → 1-hydroxy-2-methyl-2-(E)-butenyl 4-diphosphate + H2O + NAD+ in the cytosol. 2C-methyl-D-erythritol 2,4 cyclodiphosphate dehydratase (EC 1.17.7.1), encoded by HMPREF1081_RS04420.
- 1-hydroxy-2-methyl-2-(E)-butenyl 4-diphosphate + H+ + NADH → Dimethylallyl diphosphate + H2O + NAD+ in the cytosol. 1-hydroxy-2-methyl-2-(E)-butenyl 4-diphosphate reductase (dmpp) (EC 1.17.1.2), encoded by HMPREF1081_RS00740 or WP_002583742.1.
- 1-hydroxy-2-methyl-2-(E)-butenyl 4-diphosphate + H+ + NADPH ⇌ Dimethylallyl diphosphate + H2O + NADP+ in the cytosol. 4-hydroxy-3-methylbut-2-enyl diphosphate reductase (NADP), reversible (EC 1.17.1.2), encoded by HMPREF1081_RS00740 or WP_002583742.1.
- Dimethylallyl diphosphate + Leachianone G ⇌ Diphosphate + Sophoraflavanone G in the cytosol. dimethylallyl-diphosphate:leachianone-G 2-dimethylallyltransferase, encoded by HMPREF1081_RS09160.
- 1-hydroxy-2-methyl-2-(E)-butenyl 4-diphosphate + H+ + NADH → H2O + Isopentenyl diphosphate + NAD+ in the cytosol. 1-hydroxy-2-methyl-2-(E)-butenyl 4-diphosphate reductase (ipdp) (EC 1.17.1.2), encoded by WP_002583742.1 or HMPREF1081_RS00740.
- 2-trans,6-trans,10-trans-geranylgeranyl diphosphate(3-) + Isopentenyl diphosphate → all-trans-Pentaprenyl diphosphate + Diphosphate in the cytosol. geranylgeranyltranstransferase (EC 2.5.1.81), encoded by HMPREF1081_RS12515.
- Isopentenyl diphosphate + all-trans-Pentaprenyl diphosphate → all-trans-Hexaprenyl diphosphate + Diphosphate in the cytosol. trans-pentaprenyltranstransferase (EC 2.5.1.90), encoded by HMPREF1081_RS12515.
- all-trans-Hexaprenyl diphosphate + Isopentenyl diphosphate → all-trans-Heptaprenyl diphosphate + Diphosphate in the cytosol. trans-hexaprenyltranstransferase (EC 2.5.1.30), encoded by HMPREF1081_RS12515 and unknown gene.
- all-trans-Heptaprenyl diphosphate + Isopentenyl diphosphate → all-trans-Octaprenyl diphosphate + Diphosphate in the cytosol. all-trans-Heptaprenyltransferase (EC 2.5.1.90), no gene assigned.
- 1-hydroxy-2-methyl-2-(E)-butenyl 4-diphosphate + H+ + NADPH → H2O + Isopentenyl diphosphate + NADP+ in the cytosol. isopentenyl-diphosphateNAD(P)+ oxidoreductase (EC 1.17.1.2), encoded by HMPREF1081_RS00740 or WP_002583742.1.